One subsystem of 74426.49 (emmamglass/PATHGENN), a genome-scale metabolic model of Collinsella aerofaciens: 4 reactions and 6 genes.
The model file names no subsystems; reactions are grouped by the subsystem or pathway that their identifiers have in BiGG, VMH, KEGG or MetaCyc, so a group may be only a fragment of its pathway.
Gene identifiers with a prefix, such as mig:Metig_1419, appear to be sequence matches in KEGG and can belong to other species.

1. Reduced Ferredoxin:Acetylene Oxidoreductase (Atp-Hydrolysing), EC 1.18.6.1
   Ethyne + H2O + ATP + H+ + Reducedferredoxin <=> Ethylene + ADP + Phosphate + Oxidizedferredoxin  (cytosol)
   Genes: mig:Metig_1419

2. cis-3-Chloro-2-propene-1-ol:NAD+ oxidoreductase, EC 1.1.1.1
   cis-3-Chloro-2-propene-1-ol + NAD <=> cis-3-Chloroallyl aldehyde + NADH + H+  (cytosol)
   Genes: caer:CSV91_03400 or caer:CSV91_00485 or sbu:SpiBuddy_2716 or ttm:Tthe_0864

3. rxn06890, EC 1.2.1.3
   H2O + cis-3-Chloroallyl aldehyde => cis-3-Chloroacrylic acid + 3 H+  (cytosol)
   Genes: caer:CSV91_00490

4. Chloroacetaldehyde:NAD+ oxidoreductase, EC 1.2.1.-, 1.2.1.3
   2-Chloroethanal + H2O + NAD <=> Chloroacetic acid + NADH + 2 H+  (cytosol)
   Genes: caer:CSV91_00490

Genes: mig:Metig_1419, caer:CSV91_03400, caer:CSV91_00485, sbu:SpiBuddy_2716, ttm:Tthe_0864, caer:CSV91_00490

Subsystem: Chloroalkane and chloroalkene degradation